Cholesterol metabolism in Enterococcus faecalis T16
Subsystem of AGORA2 Enterococcus faecalis T16, a genome-scale metabolic model of Enterococcus faecalis T16, version 2.01. It holds 4 reactions and 5 genes.

reaction | equation | compartment | EC | gene rule | PMID
Dimethylallyltranstransferase | Dimethylallyl diphosphate + Isopentenyl diphosphate → Geranyl diphosphate + Diphosphate | cytosol | 2.5.1.1 | unknown genes and UMG_RS08065 | -
Geranyltranstransferase | Geranyl diphosphate + Isopentenyl diphosphate → Farnesyl diphosphate + Diphosphate | cytosol | 2.5.1.10 | unknown genes and UMG_RS08065 and unknown gene | -
Farnesyltranstransferase | Farnesyl diphosphate + Isopentenyl diphosphate → 2-trans,6-trans,10-trans-geranylgeranyl diphosphate(3-) + Diphosphate | cytosol | 2.5.1.29 | (UMG_RS17375 or UMG_RS12770) or UMG_RS17370 | -
Farnesyltranstransferase (Trans, Trans, Cis-Geranylgeranyl Diphosphate-Generating) | Farnesyl diphosphate + Isopentenyl diphosphate → Diphosphate + trans,trans,cis-Geranylgeranyl diphosphate | cytosol | 2.5.1.- | UMG_RS14235 | -